Alcanivorax-pacificus (paromita98/RECONSTRUCTION-OF-GENOME-SCALE-METABOLIC-MODEL): lipid IVA biosynthesis (P. putida)
Organism: Isoalcanivorax pacificus
6 reactions and 6 genes.

reaction | equation | compartment | EC | gene rule | PMID
rxn06729_c0: (R)-3-Hydroxytetradecanoly-[acyl-carrier-protein]:UDP-N-acetyl-glucosamine 3-O-(3-hydroxytetradecanoyl)transferase | UDP-N-acetylglucosamine + HMA → UDP-3-O-(beta-hydroxymyristoyl)-N-acetylglucosamine + ACP | cytosol | 2.3.1.129 | NZ_CP004387_1_2735761_2734994 | -
rxn03146_c0: UDP-3-O-[(3R)-3-hydroxymyristoyl]-N-acetylglucosamine amidohydrolase | H2O + UDP-3-O-(beta-hydroxymyristoyl)-N-acetylglucosamine ⇌ Acetate + UDP-3-O-(beta-hydroxymyristoyl)-D-glucosamine | cytosol | 3.5.1.108 | NZ_CP004387_1_1030826_1031731 | -
rxn06723_c0: (3R)-3-hydroxymyristoyl-[acyl-carrier protein]:UDP-3-O-[(3R)-3-hydroxymyristoyl]-alpha-D-glucosamine N-acetyltransferase | UDP-3-O-(beta-hydroxymyristoyl)-D-glucosamine + HMA → H+ + UDP-2,3-bis(3-hydroxytetradecanoyl)glucosamine + ACP | cytosol | 2.3.1.191 | NZ_CP004387_1_2737496_2736492 | -
rxn03130_c0: UDP-2,3-bis[(3R)-3-hydroxymyristoyl]-alpha-D-glucosamine 2,3-bis[(3R)-3-hydroxymyristoyl]-beta-D-glucosaminyl 1-phosphate phosphohydrolase | H2O + UDP-2,3-bis(3-hydroxytetradecanoyl)glucosamine → 2 H+ + UMP + Lipid X | cytosol | 3.6.1.54 | NZ_CP004387_1_2202507_2203241 | -
rxn03159_c0: UDP-2,3-bis(3-hydroxytetradecanoyl)glucosamine:2,3-bis-(3-hydroxytetradecanoyl)-alpha-D-glucosaminyl-1-phosphate 2,3-bis(3-hydroxytetradecanoyl)-glucosaminyltransferase | UDP-2,3-bis(3-hydroxytetradecanoyl)glucosamine + Lipid X ⇌ UDP + Lipid A disaccharide | cytosol | 2.4.1.182 | NZ_CP004387_1_2734985_2733843 | -
rxn03181_c0: ATP:2,3,2',3'-tetrakis(3-hydroxytetradecanoyl)-D-glucosaminyl-beta-D-1,6-glucosaminyl-alpha-phosphate 4-O'-phosphotransferase | ATP + Lipid A disaccharide → H+ + ADP + Lipid IV(A) | cytosol | 2.7.1.130 | NZ_CP004387_1_2216830_2216066 | -